AGORA 1.03 Staphylococcus haemolyticus JCSC1435: Fatty acid synthesis
Organism: Staphylococcus haemolyticus JCSC1435
120 reactions and 9 genes.

1. 3-oxoacyl-[acyl-carrier-protein] synthase (n-C12:1) (3OAS121), EC 2.3.1.41
   cis-dec-3-enoyl-[acyl-carrier protein] (n-C10:1) + H+ + Malonyl-[acyl-carrier protein] => 3-oxo-cis-dodec-5-enoyl-[acyl-carrier protein] + acyl carrier protein + CO2  (cytosol)

2. acyl-[acyl-carrier-protein] synthetase  (n-C12:0) (AACPS7), EC 6.2.1.
   acyl carrier protein + ATP + laurate => AMP + Dodecanoyl-ACP (n-C12:0ACP) + Diphosphate  (cytosol)

3. 3-oxoacyl-[acyl-carrier-protein] synthase (n-C14:0) (3OAS140), EC 2.3.1.86
   Dodecanoyl-ACP (n-C12:0ACP) + H+ + Malonyl-[acyl-carrier protein] => 3-Oxotetradecanoyl-[acyl-carrier protein] + acyl carrier protein + CO2  (cytosol)
   Genes: g.652.peg.1220 and g.652.peg.1058

4. 3-oxoacyl-[acyl-carrier-protein] reductase (n-C14:0) (3OAR140), EC 1.1.1.100, 2.3.1.-, 2.3.1.85
   3-Oxotetradecanoyl-[acyl-carrier protein] + H+ + NADPH <=> (R)-3-Hydroxytetradecanoyl-[acyl-carrier protein] + NADP+  (cytosol)
   Genes: g.652.peg.680 or g.652.peg.1095 or g.652.peg.2572 or g.652.peg.2226

5. 2-methylpropionyl-ACPmalonyl-[acyl-carrier-protein] C-acyltransferase (decarboxylating) (3OAS2M3)
   2-methylpropionyl-ACP,isobutyryl-ACP + H+ + Malonyl-[acyl-carrier protein] => 4-methyl-3-oxo-pentanoyl-ACP + acyl carrier protein + CO2  (cytosol)
   Genes: g.652.peg.1220 and g.652.peg.1058

6. 4-methyl-3-oxo-pentanoyl-ACPNADP+ oxidoreductase (3OAR4M5)
   4-methyl-3-oxo-pentanoyl-ACP + H+ + NADPH <=> 4-methyl-3-hydroxy-pentanoyl-ACP + NADP+  (cytosol)
   Genes: g.652.peg.2226 or g.652.peg.2572 or g.652.peg.1095 or g.652.peg.680

7. 3-methylbutanoyl-ACPmalonyl-[acyl-carrier-protein] C-acyltransferase (decarboxylating) (3OAS3M4)
   3-methylbutanoyl-ACP,isovaleryl-ACP + H+ + Malonyl-[acyl-carrier protein] => 5-methyl-3-oxo-hexanoyl-ACP + acyl carrier protein + CO2  (cytosol)
   Genes: g.652.peg.1220 and g.652.peg.1058

8. 5-methyl-3-oxo-hexanoyl-ACPNADP+ oxidoreductase (3OAR5M6)
   5-methyl-3-oxo-hexanoyl-ACP + H+ + NADPH <=> 5-methyl-3-hydroxy-hexanoyl-ACP + NADP+  (cytosol)
   Genes: g.652.peg.680 or g.652.peg.1095 or g.652.peg.2226 or g.652.peg.2572

9. 5-methyl-3-hydroxy-hexanoyl-ACP hydro-lyase (3HAD5M6)
   5-methyl-3-hydroxy-hexanoyl-ACP => 5-methyl-trans-hex-2-enoyl-ACP + H2O  (cytosol)
   Genes: unknown gene

10. 5-methyl-trans-hex-2-enoyl-ACPNAD+ oxidoreductase (A-specific) (EAR5M6x)
   5-methyl-trans-hex-2-enoyl-ACP + H+ + NADH => 5-methyl-hexanoyl-ACP + NAD+  (cytosol)
   Genes: g.652.peg.1532

11. 5-methyl-hexanoyl-ACPmalonyl-[acyl-carrier-protein] C-acyltransferase (decarboxylating) (3OAS5M6)
   5-methyl-hexanoyl-ACP + H+ + Malonyl-[acyl-carrier protein] => 7-methyl-3-oxo-octanoyl-ACP + acyl carrier protein + CO2  (cytosol)
   Genes: g.652.peg.1220 and g.652.peg.1058

12. 7-methyl-3-oxo-octanoyl-ACPNADP+ oxidoreductase (3OAR7M8)
   7-methyl-3-oxo-octanoyl-ACP + H+ + NADPH <=> 7-methyl-3-hydroxy-octanoyl-ACP + NADP+  (cytosol)
   Genes: g.652.peg.680 or g.652.peg.1095 or g.652.peg.2226 or g.652.peg.2572

13. 7-methyl-3-hydroxy-octanoyl-ACP hydro-lyase (3HAD7M8)
   7-methyl-3-hydroxy-octanoyl-ACP => 7-methyl-trans-oct-2-enoyl-ACP + H2O  (cytosol)
   Genes: unknown gene

14. 7-methyl-trans-oct-2-enoyl-ACPNAD+ oxidoreductase (A-specific) (EAR7M8x)
   7-methyl-trans-oct-2-enoyl-ACP + H+ + NADH => 7-methyl-octanoyl-ACP + NAD+  (cytosol)
   Genes: g.652.peg.1532

15. 7-methyl-octanoyl-ACPmalonyl-[acyl-carrier-protein] C-acyltransferase (decarboxylating) (3OAS7M8)
   7-methyl-octanoyl-ACP + H+ + Malonyl-[acyl-carrier protein] => 9-methyl-3-oxo-decanoyl-ACP + acyl carrier protein + CO2  (cytosol)
   Genes: g.652.peg.1058 and g.652.peg.1220

16. 9-methyl-3-oxo-decanoyl-ACPNADP+ oxidoreductase (3OAR9M10)
   9-methyl-3-oxo-decanoyl-ACP + H+ + NADPH <=> 9-methyl-3-hydroxy-decanoyl-ACP + NADP+  (cytosol)
   Genes: g.652.peg.680 or g.652.peg.1095 or g.652.peg.2226 or g.652.peg.2572

17. 9-methyl-3-hydroxy-decanoyl-ACP hydro-lyase (3HAD9M10)
   9-methyl-3-hydroxy-decanoyl-ACP => 9-methyl-trans-dec-2-enoyl-ACP + H2O  (cytosol)
   Genes: unknown gene

18. 9-methyl-trans-dec-2-enoyl-ACPNAD+ oxidoreductase (A-specific) (EAR9M10x)
   9-methyl-trans-dec-2-enoyl-ACP + H+ + NADH => 9-methyl-decanoyl-ACP + NAD+  (cytosol)
   Genes: g.652.peg.1532

19. 9-methyl-decanoyl-ACPmalonyl-[acyl-carrier-protein] C-acyltransferase (decarboxylating) (3OAS9M10)
   9-methyl-decanoyl-ACP + H+ + Malonyl-[acyl-carrier protein] => 11-methyl-3-oxo-dodecanoyl-ACP + acyl carrier protein + CO2  (cytosol)
   Genes: g.652.peg.1220 and g.652.peg.1058

20. 11-methyl-3-oxo-dodecanoyl-ACPNADP+ oxidoreductase (3OAR11M12)
   11-methyl-3-oxo-dodecanoyl-ACP + H+ + NADPH <=> 11-methyl-3-hydroxy-dodecanoyl-ACP + NADP+  (cytosol)
   Genes: g.652.peg.680 or g.652.peg.1095 or g.652.peg.2226 or g.652.peg.2572

21. 11-methyl-3-hydroxy-dodecanoyl-ACP hydro-lyase (3HAD11M12)
   11-methyl-3-hydroxy-dodecanoyl-ACP => 11-methyl-trans-dodec-2-enoyl-ACP + H2O  (cytosol)
   Genes: unknown gene

22. 11-methyl-trans-dodec-2-enoyl-ACPNAD+ oxidoreductase (A-specific) (EAR11M12x)
   11-methyl-trans-dodec-2-enoyl-ACP + H+ + NADH => 11-methyl-dodecanoyl-ACP + NAD+  (cytosol)
   Genes: g.652.peg.1532

23. 11-methyl-dodecanoyl-ACPmalonyl-[acyl-carrier-protein] C-acyltransferase (decarboxylating) (3OAS11M12)
   11-methyl-dodecanoyl-ACP + H+ + Malonyl-[acyl-carrier protein] => 13-methyl-3-oxo-tetra-decanoyl-ACP + acyl carrier protein + CO2  (cytosol)
   Genes: g.652.peg.1220 and g.652.peg.1058

24. 13-methyl-3-oxo-tetra-decanoyl-ACPNADP+ oxidoreductase (3OAR13M14)
   13-methyl-3-oxo-tetra-decanoyl-ACP + H+ + NADPH <=> 13-methyl-3-hydroxy-tetra-decanoyl-ACP + NADP+  (cytosol)
   Genes: g.652.peg.680 or g.652.peg.1095 or g.652.peg.2226 or g.652.peg.2572

25. 13-methyl-3-hydroxy-tetra-decanoyl-ACP hydro-lyase (3HAD13M14)
   13-methyl-3-hydroxy-tetra-decanoyl-ACP => 13-methyl-trans-tetra-dec-2-enoyl-ACP + H2O  (cytosol)
   Genes: unknown gene

26. 13-methyl-trans-tetra-dec-2-enoyl-ACPNAD+ oxidoreductase (A-specific) (EAR13M14x)
   13-methyl-trans-tetra-dec-2-enoyl-ACP + H+ + NADH => 13-methyl-tetra-decanoyl-ACP + NAD+  (cytosol)
   Genes: g.652.peg.1532

27. 13-methyl-tetra-decanoyl-ACPmalonyl-[acyl-carrier-protein] C-acyltransferase (decarboxylating) (3OAS13M14)
   13-methyl-tetra-decanoyl-ACP + H+ + Malonyl-[acyl-carrier protein] => 15-methyl-3-oxo-hexa-decanoyl-ACP + acyl carrier protein + CO2  (cytosol)
   Genes: g.652.peg.1058 and g.652.peg.1220

28. 15-methyl-3-oxo-hexa-decanoyl-ACPNADP+ oxidoreductase (3OAR15M16)
   15-methyl-3-oxo-hexa-decanoyl-ACP + H+ + NADPH <=> 15-methyl-3-hydroxy-hexa-decanoyl-ACP + NADP+  (cytosol)
   Genes: g.652.peg.680 or g.652.peg.1095 or g.652.peg.2572 or g.652.peg.2226

29. 15-methyl-3-hydroxy-hexa-decanoyl-ACP hydro-lyase (3HAD15M16)
   15-methyl-3-hydroxy-hexa-decanoyl-ACP => 15-methyl-trans-hexa-dec-2-enoyl-ACP + H2O  (cytosol)
   Genes: unknown gene

30. 15-methyl-trans-hexa-dec-2-enoyl-ACPNAD+ oxidoreductase (A-specific) (EAR15M16x)
   15-methyl-trans-hexa-dec-2-enoyl-ACP + H+ + NADH => 15-methyl-hexa-decanoyl-ACP + NAD+  (cytosol)
   Genes: g.652.peg.1532

31. 4-methyl-3-oxo-hexanoyl-ACPmalonyl-[acyl-carrier-protein] C-acyltransferase (decarboxylating) (3OAS4M3O6)
   2-methylbutanoyl-ACP,2-methylbutyryl-ACP + H+ + Malonyl-[acyl-carrier protein] => 4-methyl-3-oxo-hexanoyl-ACP + acyl carrier protein + CO2  (cytosol)
   Genes: g.652.peg.1220 and g.652.peg.1058

32. 4-methyl-3-oxo-hexanoyl-ACPNADP+ oxidoreductase (3OAR4M6)
   4-methyl-3-oxo-hexanoyl-ACP + H+ + NADPH <=> 4-methyl-3-hydroxy-hexanoyl-ACP + NADP+  (cytosol)
   Genes: g.652.peg.680 or g.652.peg.1095 or g.652.peg.2226 or g.652.peg.2572

33. 4-methyl-3-hydroxy-hexanoyl-ACP hydro-lyase (3HAD4M6)
   4-methyl-3-hydroxy-hexanoyl-ACP => 4-methyl-trans-hex-2-enoyl-ACP + H2O  (cytosol)
   Genes: unknown gene

34. 4-methyl-trans-hex-2-enoyl-ACPNAD+ oxidoreductase (A-specific) (EAR4M6x)
   4-methyl-trans-hex-2-enoyl-ACP + H+ + NADH => 4-methyl-hexanoyl-ACP + NAD+  (cytosol)
   Genes: g.652.peg.1532

35. 4-methyl-hexanoyl-ACPmalonyl-[acyl-carrier-protein] C-acyltransferase (decarboxylating) (3OAS4M6)
   4-methyl-hexanoyl-ACP + H+ + Malonyl-[acyl-carrier protein] => 6-methyl-3-oxo-octanoyl-ACP + acyl carrier protein + CO2  (cytosol)
   Genes: g.652.peg.1058 and g.652.peg.1220

36. 6-methyl-3-oxo-octanoyl-ACPNADP+ oxidoreductase (3OAR6M8)
   6-methyl-3-oxo-octanoyl-ACP + H+ + NADPH <=> 6-methyl-3-hydroxy-octanoyl-ACP + NADP+  (cytosol)
   Genes: g.652.peg.680 or g.652.peg.2572 or g.652.peg.2226 or g.652.peg.1095

37. 6-methyl-3-hydroxy-octanoyl-ACP hydro-lyase (3HAD6M8)
   6-methyl-3-hydroxy-octanoyl-ACP => 6-methyl-trans-oct-2-enoyl-ACP + H2O  (cytosol)
   Genes: unknown gene

38. 6-methyl-trans-oct-2-enoyl-ACPNAD+ oxidoreductase (A-specific) (EAR6M8x)
   6-methyl-trans-oct-2-enoyl-ACP + H+ + NADH => 6-methyl-octanoyl-ACP + NAD+  (cytosol)
   Genes: g.652.peg.1532

39. 6-methyl-octanoyl-ACPmalonyl-[acyl-carrier-protein] C-acyltransferase (decarboxylating) (3OAS6M8)
   6-methyl-octanoyl-ACP + H+ + Malonyl-[acyl-carrier protein] => 8-methyl-3-oxo-decanoyl-ACP + acyl carrier protein + CO2  (cytosol)
   Genes: g.652.peg.1058 and g.652.peg.1220

40. 8-methyl-3-oxo-decanoyl-ACPNADP+ oxidoreductase (3OAR8M10)
   8-methyl-3-oxo-decanoyl-ACP + H+ + NADPH <=> 8-methyl-3-hydroxy-decanoyl-ACP + NADP+  (cytosol)
   Genes: g.652.peg.680 or g.652.peg.1095 or g.652.peg.2572 or g.652.peg.2226

41. 8-methyl-3-hydroxy-decanoyl-ACP hydro-lyase (3HAD8M10)
   8-methyl-3-hydroxy-decanoyl-ACP => 8-methyl-trans-dec-2-enoyl-ACP + H2O  (cytosol)
   Genes: unknown gene

42. 8-methyl-trans-dec-2-enoyl-ACPNAD+ oxidoreductase (A-specific) (EAR8M10x)
   8-methyl-trans-dec-2-enoyl-ACP + H+ + NADH => 8-methyl-decanoyl-ACP + NAD+  (cytosol)
   Genes: g.652.peg.1532

43. 8-methyl-decanoyl-ACPmalonyl-[acyl-carrier-protein] C-acyltransferase (decarboxylating) (3OAS8M10)
   8-methyl-decanoyl-ACP + H+ + Malonyl-[acyl-carrier protein] => 10-methyl-3-oxo-dodecanoyl-ACP + acyl carrier protein + CO2  (cytosol)
   Genes: g.652.peg.1058 and g.652.peg.1220

44. 10-methyl-3-oxo-dodecanoyl-ACPNADP+ oxidoreductase (3OAR10M12)
   10-methyl-3-oxo-dodecanoyl-ACP + H+ + NADPH <=> 10-methyl-3-hydroxy-dodecanoyl-ACP + NADP+  (cytosol)
   Genes: g.652.peg.2572 or g.652.peg.2226 or g.652.peg.1095 or g.652.peg.680

45. 10-methyl-3-hydroxy-dodecanoyl-ACP hydro-lyase (3HAD10M12)
   10-methyl-3-hydroxy-dodecanoyl-ACP => 10-methyl-trans-dodec-2-enoyl-ACP + H2O  (cytosol)
   Genes: unknown gene

46. 10-methyl-trans-dodec-2-enoyl-ACPNAD+ oxidoreductase (A-specific) (EAR10M12x)
   10-methyl-trans-dodec-2-enoyl-ACP + H+ + NADH => 10-methyl-dodecanoyl-ACP + NAD+  (cytosol)
   Genes: g.652.peg.1532

47. 10-methyl-dodecanoyl-ACPmalonyl-[acyl-carrier-protein] C-acyltransferase (decarboxylating) (3OAS10M12)
   10-methyl-dodecanoyl-ACP + H+ + Malonyl-[acyl-carrier protein] => 12-methyl-3-oxo-tetra-decanoyl-ACP + acyl carrier protein + CO2  (cytosol)
   Genes: g.652.peg.1058 and g.652.peg.1220

48. 12-methyl-3-oxo-tetra-decanoyl-ACPNADP+ oxidoreductase (3OAR12M14)
   12-methyl-3-oxo-tetra-decanoyl-ACP + H+ + NADPH <=> 12-methyl-3-hydroxy-tetra-decanoyl-ACP + NADP+  (cytosol)
   Genes: g.652.peg.1095 or g.652.peg.2572 or g.652.peg.2226 or g.652.peg.680

49. 12-methyl-3-hydroxy-tetra-decanoyl-ACP hydro-lyase (3HAD12M14)
   12-methyl-3-hydroxy-tetra-decanoyl-ACP => 12-methyl-trans-tetra-dec-2-enoyl-ACP + H2O  (cytosol)
   Genes: unknown gene

50. 12-methyl-trans-tetra-dec-2-enoyl-ACPNAD+ oxidoreductase (A-specific) (EAR12M14x)
   12-methyl-trans-tetra-dec-2-enoyl-ACP + H+ + NADH => 12-methyl-tetra-decanoyl-ACP + NAD+  (cytosol)
   Genes: g.652.peg.1532

51. 12-methyl-tetra-decanoyl-ACPmalonyl-[acyl-carrier-protein] C-acyltransferase (decarboxylating) (3OAS12M14)
   12-methyl-tetra-decanoyl-ACP + H+ + Malonyl-[acyl-carrier protein] => 14-methyl-3-oxo-hexa-decanoyl-ACP + acyl carrier protein + CO2  (cytosol)
   Genes: g.652.peg.1058 and g.652.peg.1220

52. 14-methyl-3-oxo-hexa-decanoyl-ACPNADP+ oxidoreductase (3OAR14M16)
   14-methyl-3-oxo-hexa-decanoyl-ACP + H+ + NADPH <=> 14-methyl-3-hydroxy-hexa-decanoyl-ACP + NADP+  (cytosol)
   Genes: g.652.peg.680 or g.652.peg.1095 or g.652.peg.2226 or g.652.peg.2572

53. 14-methyl-3-hydroxy-hexa-decanoyl-ACP hydro-lyase (3HAD14M16)
   14-methyl-3-hydroxy-hexa-decanoyl-ACP => 14-methyl-trans-hexa-dec-2-enoyl-ACP + H2O  (cytosol)
   Genes: unknown gene

54. 14-methyl-trans-hexa-dec-2-enoyl-ACPNAD+ oxidoreductase (A-specific) (EAR14M16x)
   14-methyl-trans-hexa-dec-2-enoyl-ACP + H+ + NADH => 14-methyl-hexa-decanoyl-ACP + NAD+  (cytosol)
   Genes: g.652.peg.1532

55. enoyl-[acyl-carrier-protein] reductase (NADH) (n-C10:0) (EAR100x), EC 2.3.1.-
   H+ + NADH + trans-Dec-2-enoyl-[acyl-carrier protein] => Decanoyl-ACP (n-C10:0ACP) + NAD+  (cytosol)
   Genes: g.652.peg.1532

56. 3-oxoacyl-[acyl-carrier-protein] synthase (n-C12:0) (3OAS120), EC 2.3.1.86
   Decanoyl-ACP (n-C10:0ACP) + H+ + Malonyl-[acyl-carrier protein] => 3-Oxododecanoyl-[acyl-carrier protein] + acyl carrier protein + CO2  (cytosol)
   Genes: g.652.peg.1220 and g.652.peg.1058

57. 3-oxoacyl-[acyl-carrier-protein] reductase (n-C12:0) (3OAR120), EC 1.1.1.100, 2.3.1.-, 2.3.1.85
   3-Oxododecanoyl-[acyl-carrier protein] + H+ + NADPH <=> (R)-3-Hydroxydodecanoyl-[acyl-carrier protein] + NADP+  (cytosol)
   Genes: g.652.peg.1095 or g.652.peg.2226 or g.652.peg.2572 or g.652.peg.680

58. 10-methyl-trans-undec-2-enoyl-ACPNAD+ oxidoreductase (A-specific) (EAR10M11x)
   10-methyl-trans-undec-2-enoyl-ACP + H+ + NADH => 10-methyl-undecanoyl-ACP + NAD+  (cytosol)
   Genes: g.652.peg.1532

59. 10-methyl-undecanoyl-ACPmalonyl-[acyl-carrier-protein] C-acyltransferase (decarboxylating) (3OAS10M11)
   10-methyl-undecanoyl-ACP + H+ + Malonyl-[acyl-carrier protein] => 12-methyl-3-oxo-tridecanoyl-ACP + acyl carrier protein + CO2  (cytosol)
   Genes: g.652.peg.1220 and g.652.peg.1058

60. 12-methyl-3-oxo-tridecanoyl-ACPNADP+ oxidoreductase (3OAR12M13)
   12-methyl-3-oxo-tridecanoyl-ACP + H+ + NADPH <=> 12-methyl-3-hydroxy-tridecanoyl-ACP + NADP+  (cytosol)
   Genes: g.652.peg.680 or g.652.peg.1095 or g.652.peg.2572 or g.652.peg.2226

61. enoyl-[acyl-carrier-protein] reductase (NADH) (n-C12:0) (EAR120x), EC 2.3.1.-
   H+ + NADH + trans-Dodec-2-enoyl-[acyl-carrier protein] => Dodecanoyl-ACP (n-C12:0ACP) + NAD+  (cytosol)
   Genes: g.652.peg.1532

62. enoyl-[acyl-carrier-protein] reductase (NADH) (n-C12:1) (EAR121x), EC 1.3.1.9
   H+ + NADH + trans-3-cis-5-dodecenoyl-[acyl-carrier protein] => cis-dodec-5-enoyl-[acyl-carrier protein] (n-C12:1) + NAD+  (cytosol)

63. 3-oxoacyl-[acyl-carrier-protein] synthase (n-C14:1) (3OAS141), EC 2.3.1.41
   cis-dodec-5-enoyl-[acyl-carrier protein] (n-C12:1) + H+ + Malonyl-[acyl-carrier protein] => 3-oxo-cis-myristol-7-eoyl-[acyl-carrier protein] + acyl carrier protein + CO2  (cytosol)

64. 12-methyl-trans-tridec-2-enoyl-ACPNAD+ oxidoreductase (A-specific) (EAR12M13x)
   12-methyl-trans-tridec-2-enoyl-ACP + H+ + NADH => 12-methyl-tridecanoyl-ACP + NAD+  (cytosol)
   Genes: g.652.peg.1532

65. 12-methyl-tridecanoyl-ACPmalonyl-[acyl-carrier-protein] C-acyltransferase (decarboxylating) (3OAS12M13)
   12-methyl-tridecanoyl-ACP + H+ + Malonyl-[acyl-carrier protein] => 14-methyl-3-oxo-pentadecanoyl-ACP + acyl carrier protein + CO2  (cytosol)
   Genes: g.652.peg.1220 and g.652.peg.1058

66. 14-methyl-3-oxo-pentadecanoyl-ACPNADP+ oxidoreductase (3OAR14M15)
   14-methyl-3-oxo-pentadecanoyl-ACP + H+ + NADPH <=> 14-methyl-3-hydroxy-pentadecanoyl-ACP + NADP+  (cytosol)
   Genes: g.652.peg.680 or g.652.peg.1095 or g.652.peg.2572 or g.652.peg.2226

67. enoyl-[acyl-carrier-protein] reductase (NADH) (n-C14:0) (EAR140x), EC 2.3.1.-
   H+ + NADH + trans-Tetradec-2-enoyl-[acyl-carrier protein] => Myristoyl-ACP (n-C14:0ACP) + NAD+  (cytosol)
   Genes: g.652.peg.1532

68. 3-oxoacyl-[acyl-carrier-protein] synthase (n-C16:0) (3OAS160), EC 2.3.1.86
   H+ + Malonyl-[acyl-carrier protein] + Myristoyl-ACP (n-C14:0ACP) => 3-Oxohexadecanoyl-[acyl-carrier protein] + acyl carrier protein + CO2  (cytosol)
   Genes: g.652.peg.1220 and g.652.peg.1058

69. 3-oxoacyl-[acyl-carrier-protein] reductase (n-C16:0) (3OAR160), EC 1.1.1.100, 2.3.1.-, 2.3.1.85
   3-Oxohexadecanoyl-[acyl-carrier protein] + H+ + NADPH <=> R-3-hydroxypalmitoyl-[acyl-carrier protein] + NADP+  (cytosol)
   Genes: g.652.peg.2226 or g.652.peg.2572 or g.652.peg.1095 or g.652.peg.680

70. 3-hydroxy-palmetoyl-ACP synthesis (KAS_HP)
   2 H+ + Malonyl-[acyl-carrier protein] + Myristoyl-ACP (n-C14:0ACP) + NADPH => R-3-hydroxypalmitoyl-[acyl-carrier protein] + acyl carrier protein + CO2 + NADP+  (cytosol)

71. enoyl-[acyl-carrier-protein] reductase (NADH) (n-C14:1) (EAR141x), EC 1.3.1.9
   H+ + NADH + trans-3-cis-7-myristoleoyl-[acyl-carrier protein] => NAD+ + cis-tetradec-7-enoyl-[acyl-carrier protein] (n-C14:1)  (cytosol)

72. 3-oxoacyl-[acyl-carrier-protein] synthase (n-C16:1) (3OAS161), EC 2.3.1.41
   H+ + Malonyl-[acyl-carrier protein] + cis-tetradec-7-enoyl-[acyl-carrier protein] (n-C14:1) => 3-oxo-cis-palm-9-eoyl-[acyl-carrier protein] + acyl carrier protein + CO2  (cytosol)

73. 14-methyl-trans-pentadec-2-enoyl-ACPNAD+ oxidoreductase (A-specific) (EAR14M15x)
   14-methyl-trans-pentadec-2-enoyl-ACP + H+ + NADH => 14-methyl-pentadecanoyl-ACP + NAD+  (cytosol)
   Genes: g.652.peg.1532

74. enoyl-[acyl-carrier-protein] reductase (NADH) (n-C16:0) (EAR160x), EC 1.3.1.9
   H+ + NADH + trans-Hexadec-2-enoyl-[acyl-carrier protein] => NAD+ + Palmitoyl-ACP (n-C16:0ACP)  (cytosol)
   Genes: g.652.peg.1532

75. 3-oxoacyl-[acyl-carrier-protein] synthase (n-C18:0) (3OAS180), EC 2.3.1.41
   H+ + Malonyl-[acyl-carrier protein] + Palmitoyl-ACP (n-C16:0ACP) => 3-Oxooctadecanoyl-[acyl-carrier protein] + acyl carrier protein + CO2  (cytosol)
   Genes: g.652.peg.1058 and g.652.peg.1220

76. 3-oxoacyl-[acyl-carrier-protein] reductase (n-C18:0) (3OAR180), EC 1.1.1.100
   3-Oxooctadecanoyl-[acyl-carrier protein] + H+ + NADPH <=> (R)-3-Hydroxyoctadecanoyl-[acyl-carrier protein] + NADP+  (cytosol)
   Genes: g.652.peg.2572 or g.652.peg.2226 or g.652.peg.1095 or g.652.peg.680

77. enoyl-[acyl-carrier-protein] reductase (NADH) (n-C16:1) (EAR161x), EC 1.3.1.9
   H+ + NADH + trans-3-cis-9-palmitoleoyl-[acyl-carrier protein] => cis-hexadec-9-enoyl-[acyl-carrier protein] (n-C16:1) + NAD+  (cytosol)

78. 3-oxoacyl-[acyl-carrier-protein] synthase (n-C18:1) (3OAS181), EC 2.3.1.179
   H+ + cis-hexadec-9-enoyl-[acyl-carrier protein] (n-C16:1) + Malonyl-[acyl-carrier protein] => 3-oxo-cis-vacc-11-enoyl-[acyl-carrier protein] + acyl carrier protein + CO2  (cytosol)

79. enoyl-[acyl-carrier-protein] reductase (NADH) (n-C18:0) (EAR180x), EC 1.3.1.9
   H+ + NADH + trans-octadec-2-enoyl-[acyl-carrier protein] => NAD+ + Octadecanoyl-ACP (n-C18:0ACP)  (cytosol)
   Genes: g.652.peg.1532

80. enoyl-[acyl-carrier-protein] reductase (NADH) (n-C18:1) (EAR181x), EC 1.3.1.9
   H+ + NADH + trans-3-cis-11-vacceoyl-[acyl-carrier protein] => NAD+ + cis-octadec-11-enoyl-[acyl-carrier protein] (n-C18:1)  (cytosol)

81. enoyl-[acyl-carrier-protein] reductase (NADH) (n-C4:0) (EAR40x), EC 2.3.1.-
   But-2-enoyl-[acyl-carrier protein] + H+ + NADH => Butyryl-ACP (n-C4:0ACP) + NAD+  (cytosol)
   Genes: g.652.peg.1532

82. 3-oxoacyl-[acyl-carrier-protein] synthase (n-C6:0) (3OAS60), EC 2.3.1.86
   Butyryl-ACP (n-C4:0ACP) + H+ + Malonyl-[acyl-carrier protein] => 3-Oxohexanoyl-[acyl-carrier protein] + acyl carrier protein + CO2  (cytosol)
   Genes: g.652.peg.1058 and g.652.peg.1220

83. 3-oxoacyl-[acyl-carrier-protein] reductase (n-C6:0) (3OAR60), EC 1.1.1.100, 2.3.1.-, 2.3.1.85
   3-Oxohexanoyl-[acyl-carrier protein] + H+ + NADPH <=> (R)-3-Hydroxyhexanoyl-[acyl-carrier protein] + NADP+  (cytosol)
   Genes: g.652.peg.680 or g.652.peg.1095 or g.652.peg.2572 or g.652.peg.2226

84. 4-methyl-trans-pent-2-enoyl-ACPNAD+ oxidoreductase (A-specific) (EAR4M5x)
   4-methyl-trans-pent-2-enoyl-ACP + H+ + NADH => 4-methyl-pentanoyl-ACP + NAD+  (cytosol)
   Genes: g.652.peg.1532

85. 4-methyl-pentanoyl-ACPmalonyl-[acyl-carrier-protein] C-acyltransferase (decarboxylating) (3OAS4M5)
   4-methyl-pentanoyl-ACP + H+ + Malonyl-[acyl-carrier protein] => 6-methyl-3-oxo-heptanoyl-ACP + acyl carrier protein + CO2  (cytosol)
   Genes: g.652.peg.1058 and g.652.peg.1220

86. 6-methyl-3-oxo-heptanoyl-ACPNADP+ oxidoreductase (3OAR6M7)
   6-methyl-3-oxo-heptanoyl-ACP + H+ + NADPH <=> 6-methyl-3-hydroxy-heptanoyl-ACP + NADP+  (cytosol)
   Genes: g.652.peg.680 or g.652.peg.2572 or g.652.peg.2226 or g.652.peg.1095

87. enoyl-[acyl-carrier-protein] reductase (NADH) (n-C6:0) (EAR60x), EC 2.3.1.-
   H+ + NADH + trans-Hex-2-enoyl-[acyl-carrier protein] => Hexanoyl-ACP (n-C6:0ACP) + NAD+  (cytosol)
   Genes: g.652.peg.1532

88. 3-oxoacyl-[acyl-carrier-protein] synthase (n-C8:0) (3OAS80), EC 2.3.1.86
   H+ + Hexanoyl-ACP (n-C6:0ACP) + Malonyl-[acyl-carrier protein] => 3-Oxooctanoyl-[acyl-carrier protein] + acyl carrier protein + CO2  (cytosol)
   Genes: g.652.peg.1220 and g.652.peg.1058

89. 3-oxoacyl-[acyl-carrier-protein] reductase (n-C8:0) (3OAR80), EC 1.1.1.100, 2.3.1.-, 2.3.1.85
   3-Oxooctanoyl-[acyl-carrier protein] + H+ + NADPH <=> (R)-3-Hydroxyoctanoyl-[acyl-carrier protein] + NADP+  (cytosol)
   Genes: g.652.peg.2226 or g.652.peg.2572 or g.652.peg.1095 or g.652.peg.680

90. 6-methyl-trans-hept-2-enoyl-ACPNAD+ oxidoreductase (A-specific) (EAR6M7x)
   6-methyl-trans-hept-2-enoyl-ACP + H+ + NADH => 6-methyl-heptanoyl-ACP + NAD+  (cytosol)
   Genes: g.652.peg.1532

91. 6-methyl-heptanoyl-ACPmalonyl-[acyl-carrier-protein] C-acyltransferase (decarboxylating) (3OAS6M7)
   6-methyl-heptanoyl-ACP + H+ + Malonyl-[acyl-carrier protein] => 8-methyl-3-oxo-nonanoyl-ACP + acyl carrier protein + CO2  (cytosol)
   Genes: g.652.peg.1058 and g.652.peg.1220

92. 8-methyl-3-oxo-nonanoyl-ACPNADP+ oxidoreductase (3OAR8M9)
   8-methyl-3-oxo-nonanoyl-ACP + H+ + NADPH <=> 8-methyl-3-hydroxy-nonanoyl-ACP + NADP+  (cytosol)
   Genes: g.652.peg.1095 or g.652.peg.2572 or g.652.peg.2226 or g.652.peg.680

93. enoyl-[acyl-carrier-protein] reductase (NADH) (n-C8:0) (EAR80x), EC 2.3.1.-
   H+ + NADH + trans-Oct-2-enoyl-[acyl-carrier protein] => NAD+ + Octanoyl-ACP (n-C8:0ACP)  (cytosol)
   Genes: g.652.peg.1532

94. 3-oxoacyl-[acyl-carrier-protein] synthase (n-C10:0) (3OAS100), EC 2.3.1.86
   H+ + Malonyl-[acyl-carrier protein] + Octanoyl-ACP (n-C8:0ACP) => 3-Oxodecanoyl-[acyl-carrier protein] + acyl carrier protein + CO2  (cytosol)
   Genes: g.652.peg.1058 and g.652.peg.1220

95. 3-oxoacyl-[acyl-carrier-protein] reductase (n-C10:0) (3OAR100), EC 1.1.1.100, 2.3.1.-, 2.3.1.85
   3-Oxodecanoyl-[acyl-carrier protein] + H+ + NADPH <=> (R)-3-Hydroxydecanoyl-[acyl-carrier protein] + NADP+  (cytosol)
   Genes: g.652.peg.680 or g.652.peg.2226 or g.652.peg.2572 or g.652.peg.1095

96. 8-methyl-trans-non-2-enoyl-ACPNAD+ oxidoreductase (A-specific) (EAR8M9x)
   8-methyl-trans-non-2-enoyl-ACP + H+ + NADH => 8-methyl-nonanoyl-ACP + NAD+  (cytosol)
   Genes: g.652.peg.1532

97. 8-methyl-nonanoyl-ACPmalonyl-[acyl-carrier-protein] C-acyltransferase (decarboxylating) (3OAS8M9)
   8-methyl-nonanoyl-ACP + H+ + Malonyl-[acyl-carrier protein] => 10-methyl-3-oxo-undecanoyl-ACP + acyl carrier protein + CO2  (cytosol)
   Genes: g.652.peg.1220 and g.652.peg.1058

98. 10-methyl-3-oxo-undecanoyl-ACPNADP+ oxidoreductase (3OAR10M11)
   10-methyl-3-oxo-undecanoyl-ACP + H+ + NADPH <=> 10-methyl-3-hydroxy-undecanoyl-ACP + NADP+  (cytosol)
   Genes: g.652.peg.680 or g.652.peg.2572 or g.652.peg.2226 or g.652.peg.1095

99. fatty-acid--CoA ligase (tetradecanoate) (FACOAL140)
   ATP + CoA + tetradecanoate (n-C14:0) <=> AMP + Diphosphate + Tetradecanoyl-CoA (n-C14:0CoA)  (cytosol)
   Genes: g.652.peg.1977

100. fatty-acid--CoA ligase (hexadecanoate) (FACOAL160), EC 6.2.1.3
   ATP + CoA + Hexadecanoate (n-C16:0) <=> AMP + Palmitoyl-CoA (n-C16:0CoA) + Diphosphate  (cytosol)
   Genes: g.652.peg.1977

101. Fatty-Acid- Coenzyme A Ligase (Hexadecenoate) (FACOAL161)
   ATP + CoA + Hexadecenoate (n-C16:1) <=> AMP + Hexadecenoyl-CoA (n-C16:1CoA) + Diphosphate  (cytosol)
   Genes: g.652.peg.1977

102. fatty-acid--CoA ligase (octadecanoate) (FACOAL180), EC 6.2.1.3
   ATP + CoA + octadecanoate (n-C18:0) <=> AMP + Diphosphate + Stearoyl-CoA (n-C18:0CoA)  (cytosol)
   Genes: g.652.peg.1977

103. fatty-acid--CoA ligase (octadecenoate) (FACOAL181)
   ATP + CoA + octadecenoate (n-C18:1) <=> AMP + Octadecenoyl-CoA (n-C18:1CoA) + Diphosphate  (cytosol)
   Genes: g.652.peg.1977

104. fatty-acid--CoA ligase (ANTEISO15) (FACOALAI15)
   ATP + CoA + Fatty acid (Anteiso-C15:0) <=> fa4coa,Anteiso-C15:0 CoA Anteisopentadecanoyl-CoA + AMP + Diphosphate  (cytosol)
   Genes: g.652.peg.1977

105. fatty-acid--CoA ligase (ANTEISO17) (FACOALAI17)
   ATP + CoA + Fatty acid (Anteiso-C17:0) <=> fa12coa,Anteiso-C17:0 CoA Anteisoheptadecanoyl-CoA + AMP + Diphosphate  (cytosol)
   Genes: g.652.peg.1977

106. fatty-acid--CoA ligase (ISO14) (FACOALI14)
   ATP + CoA + Fatty acid (Iso-C14:0) <=> AMP + fa1coa,Iso-C14:0 CoA Isotetradecanoyl-CoA + Diphosphate  (cytosol)
   Genes: g.652.peg.1977

107. fatty-acid--CoA ligase (ISO15) (FACOALI15)
   ATP + CoA + Fatty acid (Iso-C15:0) <=> AMP + fa3coa,Iso-C15:0 CoA Isopentadecanoyl-CoA + Diphosphate  (cytosol)
   Genes: g.652.peg.1977

108. fatty-acid--CoA ligase (ISO16) (FACOALI16)
   ATP + CoA + Fatty acid (iso-C16:0) <=> AMP + fa6coa,Iso-C16:0 CoA Isohexadecanoyl-CoA + Diphosphate  (cytosol)
   Genes: g.652.peg.1977

109. fatty-acid--CoA ligase (ISO17) (FACOALI17)
   ATP + CoA + Fatty acid (Iso-C17:0) <=> AMP + fa11coa, Iso-C17:0 CoA Isoheptadecanoyl-CoA + Diphosphate  (cytosol)
   Genes: g.652.peg.1977

110. 3-hydroxyacyl-CoA dehydrogenase (acetoacetyl-CoA) (HACD1), EC 1.1.1.35
   Acetoacetyl-CoA + H+ + NADH <=> (S)-3-hydroxybutanoyl-CoA(4-) + NAD+  (cytosol)
   Genes: (unknown gene and g.652.peg.2463) or g.652.peg.2463

111. 3-hydroxyacyl-CoA dehydrogenase (3-oxohexanoyl-CoA) (HACD2), EC 1.1.1.211, 1.1.1.35
   3-Oxohexanoyl-CoA + H+ + NADH <=> (S)-3-Hydroxyhexanoyl-CoA + NAD+  (cytosol)
   Genes: (unknown gene and g.652.peg.2463) or g.652.peg.2463

112. 3-hydroxyacyl-CoA dehydrogenase (3-oxooctanoyl-CoA) (HACD3), EC 1.1.1.211, 1.1.1.35
   3-Oxooctanoyl-CoA + H+ + NADH <=> (S)-3-Hydroxyoctanoyl-CoA + NAD+  (cytosol)
   Genes: (g.652.peg.2463 and unknown gene) or g.652.peg.2463

113. 3-hydroxyacyl-CoA dehydrogenase (3-oxodecanoyl-CoA) (HACD4), EC 1.1.1.211, 1.1.1.35
   3-Oxodecanoyl-CoA + H+ + NADH <=> (S)-3-Hydroxydecanoyl-CoA + NAD+  (cytosol)
   Genes: (g.652.peg.2463 and unknown gene) or g.652.peg.2463

114. 3-hydroxyacyl-CoA dehydrogenase (3-oxododecanoyl-CoA) (HACD5), EC 1.1.1.211, 1.1.1.35
   3-Oxododecanoyl-CoA + H+ + NADH <=> (S)-3-Hydroxydodecanoyl-CoA + NAD+  (cytosol)
   Genes: (g.652.peg.2463 and unknown gene) or g.652.peg.2463

115. 3-hydroxyacyl-CoA dehydrogenase (3-oxotetradecanoyl-CoA) (HACD6), EC 1.1.1.211, 1.1.1.35
   3-Oxotetradecanoyl-CoA + H+ + NADH <=> (S)-3-Hydroxytetradecanoyl-CoA + NAD+  (cytosol)
   Genes: (g.652.peg.2463 and unknown gene) or g.652.peg.2463

116. 3-hydroxyacyl-CoA dehydrogenase (3-oxohexadecanoyl-CoA) (HACD7), EC 1.1.1.211, 1.1.1.35
   3-oxopalmitoyl-CoA(4-) + H+ + NADH <=> (S)-3-Hydroxyhexadecanoyl-CoA + NAD+  (cytosol)
   Genes: (unknown gene and g.652.peg.2463) or g.652.peg.2463

117. 3-hydroxyacyl-CoA dehydrogenase (2-Methylacetoacetyl-CoA) (HACD9), EC 1.1.1.178, 1.1.1.35
   (2S,3S)-3-hydroxy-2-methylbutanoyl-CoA(4-) + NAD+ <=> 2-methylacetoacetyl-CoA(4-) + H+ + NADH  (cytosol)
   Genes: (g.652.peg.2463 and unknown gene) or g.652.peg.2463

118. 3-hydroxyadipyl-CoA dehydrogenase (NADH) (HADPCOADH3), EC 1.1.1.157, 1.1.1.35
   (3S)-3-Hydroxyadipyl-CoA + NAD+ => H+ + NADH + 3-Oxoadipyl-CoA  (cytosol)
   Genes: (unknown gene and g.652.peg.2463) or g.652.peg.2463

119. beta-ketoacyl-ACP synthase (KAS14), EC 2.3.1.-, 2.3.1.179, 2.3.1.180
   Acetyl-ACP + H+ + Malonyl-[acyl-carrier protein] => acyl carrier protein + Acetoacetyl-ACP + CO2  (cytosol)
   Genes: g.652.peg.1058 and g.652.peg.1220

120. 3-oxoacyl-[acyl-carrier-protein] reductase (n-C4:0) (3OAR40), EC 1.1.1.100
   Acetoacetyl-ACP + H+ + NADPH <=> (3R)-3-Hydroxyacyl-[acyl-carrier protein] + NADP+  (cytosol)
   Genes: g.652.peg.680 or g.652.peg.2226 or g.652.peg.2572 or g.652.peg.1095